Nitrogen metabolism in Escherichia coli 2851500
Subsystem of AGORA2 Escherichia coli 2851500, a genome-scale metabolic model of Escherichia coli 2851500, version 2.01. It holds 7 reactions and 7 genes.

reaction | equation | compartment | EC | gene rule | PMID
CBMTHL: carbamate hydro-lyase | Cyanate + H2O → Carbamate | cytosol | 4.2.1.104 | WP_000616241.1 or EC2851500_RS02815 | -
CBMTHL2: carbamate hydro-lyase | Carbamate + 2 H+ ⇌ CO2 + Ammonium | cytosol | 4.2.1.104 | WP_000616241.1 or EC2851500_RS02815 | -
CYNTCNL: Cyanate C-N-lyase | Cyanate + H+ + Bicarbonate ⇌ Carbamate + CO2 | cytosol | - | WP_000616241.1 or EC2851500_RS02815 | -
HAMNOR: NADH:hydroxylamine oxidoreductase | H2O + NAD+ + Ammonium ⇌ 2 H+ + Hydroxylamine + NADH | cytosol | - | EC2851500_RS05775 or WP_001387625.1 | -
NODOx: nitric oxide dioxygenase | NADH + 2 Nitric oxide + 2 O2 → H+ + NAD+ + 2 Nitrate | cytosol | 1.14.12.17 | 1116128.3.2917_88.peg | -
NODOy: nitric oxide dioxygenase | NADPH + 2 Nitric oxide + 2 O2 → H+ + NADP+ + 2 Nitrate | cytosol | 1.14.12.17 | 1116128.3.2917_88.peg | -
UGLYCH: Ureidoglycolate hydrolase | H2O + 2 H+ + (-)-Ureidoglycolate → CO2 + glyoxylate + 2 Ammonium | cytosol | 3.5.3.19 | WP_001713176.1 or EC2851500_RS03630 | -